# Valine, leucine and isoleucine degradation - Shewanella baltica OS678
KEGG pathway sbt00280
Organism: Shewanella baltica OS678 (Prokaryotes > Bacteria > other Gammaproteobacteria > Shewanella)
Projected from a reference pathway through KEGG orthologs, so not all of it need apply to this organism.
Class: Metabolism > Amino acid metabolism

## Leucine degradation, leucine => acetoacetate + acetyl-CoA (module M00036, complete in this genome)
1) L-Leucine <=> 4-Methyl-2-oxopentanoate. L-Leucine + 2-Oxoglutarate <=> 4-Methyl-2-oxopentanoate + L-Glutamate (R01090, EC 2.6.1.42). Catalysed by branched-chain amino acid aminotransferase: Sbal678_4180.
2) 4-Methyl-2-oxopentanoate + Enzyme N6-(lipoyl)lysine => [Dihydrolipoyllysine-residue (2-methylpropanoyl)transferase] S-(3-methylbutanoyl)dihydrolipoyllysine. 4-Methyl-2-oxopentanoate + Thiamin diphosphate <=> 3-Methyl-1-hydroxybutyl-ThPP + CO2 (R07601, EC 1.2.4.4). Catalysed by 2-oxoisovalerate dehydrogenase E1 component subunit alpha: Sbal678_2203; 2-oxoisovalerate dehydrogenase E1 component subunit beta: Sbal678_2204. Then: 3-Methyl-1-hydroxybutyl-ThPP + Enzyme N6-(lipoyl)lysine <=> [Dihydrolipoyllysine-residue (2-methylpropanoyl)transferase] S-(3-methylbutanoyl)dihydrolipoyllysine + Thiamin diphosphate (R07602, EC 1.2.4.4). Catalysed by 2-oxoisovalerate dehydrogenase E1 component subunit alpha: Sbal678_2203; 2-oxoisovalerate dehydrogenase E1 component subunit beta: Sbal678_2204.
3) [Dihydrolipoyllysine-residue (2-methylpropanoyl)transferase] S-(3-methylbutanoyl)dihydrolipoyllysine => 3-Methylbutanoyl-CoA + Enzyme N6-(dihydrolipoyl)lysine. 3-Methylbutanoyl-CoA + Enzyme N6-(dihydrolipoyl)lysine <=> CoA + [Dihydrolipoyllysine-residue (2-methylpropanoyl)transferase] S-(3-methylbutanoyl)dihydrolipoyllysine (R04097, EC 2.3.1.168). Catalysed by 2-oxoisovalerate dehydrogenase E2 component (dihydrolipoyl transacylase): Sbal678_2205.
4) Enzyme N6-(dihydrolipoyl)lysine => Enzyme N6-(lipoyl)lysine. Enzyme N6-(dihydrolipoyl)lysine + NAD+ <=> Enzyme N6-(lipoyl)lysine + NADH + H+ (R07618, EC 1.8.1.4). Catalysed by dihydrolipoyl dehydrogenase: Sbal678_4085.
5) From the product of step 3: 3-Methylbutanoyl-CoA => 3-Methylcrotonyl-CoA. 3-Methylbutanoyl-CoA + FAD <=> 3-Methylcrotonyl-CoA + FADH2 (R04095, EC 1.3.8.4). Catalysed by isovaleryl-CoA dehydrogenase: Sbal678_2983.
6) 3-Methylcrotonyl-CoA => 3-Methylglutaconyl-CoA. ATP + 3-Methylcrotonyl-CoA + HCO3- <=> ADP + Orthophosphate + 3-Methylglutaconyl-CoA (R04138, EC 6.4.1.4). Catalysed by 3-methylcrotonyl-CoA carboxylase alpha subunit: Sbal678_2986; 3-methylcrotonyl-CoA carboxylase beta subunit: Sbal678_2984.
7) 3-Methylglutaconyl-CoA <=> (S)-3-Hydroxy-3-methylglutaryl-CoA. (S)-3-Hydroxy-3-methylglutaryl-CoA <=> 3-Methylglutaconyl-CoA + H2O (R02085, EC 4.2.1.18). Catalysed by methylglutaconyl-CoA hydratase: Sbal678_2985.
8) (S)-3-Hydroxy-3-methylglutaryl-CoA => Acetoacetate. (S)-3-Hydroxy-3-methylglutaryl-CoA <=> Acetyl-CoA + Acetoacetate (R01360, EC 4.1.3.4). Catalysed by hydroxymethylglutaryl-CoA lyase: Sbal678_2987.

## Further reactions
- L-Leucine <=> 4-Methyl-2-oxopentanoate. L-Leucine + H2O + NAD+ <=> 4-Methyl-2-oxopentanoate + Ammonia + NADH + H+ (R01088, EC 1.4.1.9). Catalysed by leucine dehydrogenase: Sbal678_2599.
- 3-Methyl-2-oxobutanoic acid + Thiamin diphosphate => 2-Methyl-1-hydroxypropyl-ThPP. 3-Methyl-2-oxobutanoic acid + Thiamin diphosphate <=> 2-Methyl-1-hydroxypropyl-ThPP + CO2 (R07599, EC 1.2.4.4). Catalysed by 2-oxoisovalerate dehydrogenase E1 component subunit alpha: Sbal678_2203; 2-oxoisovalerate dehydrogenase E1 component subunit beta: Sbal678_2204.
- 2-Methyl-1-hydroxypropyl-ThPP + Enzyme N6-(lipoyl)lysine <=> [Dihydrolipoyllysine-residue (2-methylpropanoyl)transferase] S-(2-methylpropanoyl)dihydrolipoyllysine + Thiamin diphosphate (R07600, EC 1.2.4.4). Catalysed by 2-oxoisovalerate dehydrogenase E1 component subunit alpha: Sbal678_2203; 2-oxoisovalerate dehydrogenase E1 component subunit beta: Sbal678_2204.
- (S)-3-Methyl-2-oxopentanoic acid + Thiamin diphosphate => 2-Methyl-1-hydroxybutyl-ThPP. (S)-3-Methyl-2-oxopentanoic acid + Thiamin diphosphate <=> 2-Methyl-1-hydroxybutyl-ThPP + CO2 (R07603, EC 1.2.4.4). Catalysed by 2-oxoisovalerate dehydrogenase E1 component subunit alpha: Sbal678_2203; 2-oxoisovalerate dehydrogenase E1 component subunit beta: Sbal678_2204.
- Enzyme N6-(lipoyl)lysine + 2-Methyl-1-hydroxybutyl-ThPP => [Dihydrolipoyllysine-residue (2-methylpropanoyl)transferase] S-(2-methylbutanoyl)dihydrolipoyllysine + Thiamin diphosphate. 2-Methyl-1-hydroxybutyl-ThPP + Enzyme N6-(lipoyl)lysine <=> [Dihydrolipoyllysine-residue (2-methylpropanoyl)transferase] S-(2-methylbutanoyl)dihydrolipoyllysine + Thiamin diphosphate (R07604, EC 1.2.4.4). Catalysed by 2-oxoisovalerate dehydrogenase E1 component subunit alpha: Sbal678_2203; 2-oxoisovalerate dehydrogenase E1 component subunit beta: Sbal678_2204.
- [Dihydrolipoyllysine-residue (2-methylpropanoyl)transferase] S-(2-methylbutanoyl)dihydrolipoyllysine => (S)-2-Methylbutanoyl-CoA + Enzyme N6-(dihydrolipoyl)lysine. (S)-2-Methylbutanoyl-CoA + Enzyme N6-(dihydrolipoyl)lysine <=> CoA + [Dihydrolipoyllysine-residue (2-methylpropanoyl)transferase] S-(2-methylbutanoyl)dihydrolipoyllysine (R03174, EC 2.3.1.168). Catalysed by 2-oxoisovalerate dehydrogenase E2 component (dihydrolipoyl transacylase): Sbal678_2205.
- 2-Methylbut-2-enoyl-CoA => (2S,3S)-3-Hydroxy-2-methylbutanoyl-CoA. (2S,3S)-3-Hydroxy-2-methylbutanoyl-CoA <=> 2-Methylbut-2-enoyl-CoA + H2O (R04204, EC 4.2.1.17). Catalysed by 3-hydroxyacyl-CoA dehydrogenase / enoyl-CoA hydratase / 3-hydroxybutyryl-CoA epimerase: Sbal678_2864; 3-hydroxyacyl-CoA dehydrogenase / enoyl-CoA hydratase / 3-hydroxybutyryl-CoA epimerase / enoyl-CoA isomerase: Sbal678_0020.
- (2S,3S)-3-Hydroxy-2-methylbutanoyl-CoA <=> 2-Methylacetoacetyl-CoA. (2S,3S)-3-Hydroxy-2-methylbutanoyl-CoA + NAD+ <=> 2-Methylacetoacetyl-CoA + NADH + H+ (R04203, EC 1.1.1.35). Catalysed by 3-hydroxyacyl-CoA dehydrogenase / enoyl-CoA hydratase / 3-hydroxybutyryl-CoA epimerase: Sbal678_2864; 3-hydroxyacyl-CoA dehydrogenase / enoyl-CoA hydratase / 3-hydroxybutyryl-CoA epimerase / enoyl-CoA isomerase: Sbal678_0020.
- 2-Methylacetoacetyl-CoA => Propanoyl-CoA + Acetyl-CoA. Propanoyl-CoA + Acetyl-CoA <=> CoA + 2-Methylacetoacetyl-CoA (R00927, EC 2.3.1.16). Catalysed by acetyl-CoA acyltransferase: Sbal678_2865, Sbal678_0019.
- Acetyl-CoA <=> Acetoacetyl-CoA. 2 Acetyl-CoA <=> CoA + Acetoacetyl-CoA (R00238, EC 2.3.1.16, 2.3.1.9). Catalysed by acetyl-CoA C-acetyltransferase: Sbal678_1562; acetyl-CoA acyltransferase: Sbal678_2865, Sbal678_0019.
- [Dihydrolipoyllysine-residue (2-methylpropanoyl)transferase] S-(2-methylpropanoyl)dihydrolipoyllysine => 2-Methylpropanoyl-CoA + Enzyme N6-(dihydrolipoyl)lysine. 2-Methylpropanoyl-CoA + Enzyme N6-(dihydrolipoyl)lysine <=> CoA + [Dihydrolipoyllysine-residue (2-methylpropanoyl)transferase] S-(2-methylpropanoyl)dihydrolipoyllysine (R02662, EC 2.3.1.168). Catalysed by 2-oxoisovalerate dehydrogenase E2 component (dihydrolipoyl transacylase): Sbal678_2205.
- 2-Methylprop-2-enoyl-CoA => (S)-3-Hydroxyisobutyryl-CoA. 2-Methylprop-2-enoyl-CoA + H2O <=> (S)-3-Hydroxyisobutyryl-CoA (R04224, EC 4.2.1.17). Catalysed by 3-hydroxyacyl-CoA dehydrogenase / enoyl-CoA hydratase / 3-hydroxybutyryl-CoA epimerase: Sbal678_2864; 3-hydroxyacyl-CoA dehydrogenase / enoyl-CoA hydratase / 3-hydroxybutyryl-CoA epimerase / enoyl-CoA isomerase: Sbal678_0020.
- (S)-3-Hydroxyisobutyrate <=> (S)-Methylmalonate semialdehyde. (S)-3-Hydroxyisobutyrate + NAD+ <=> (S)-Methylmalonate semialdehyde + NADH + H+ (R05066, EC 1.1.1.31). Catalysed by 3-hydroxyisobutyrate dehydrogenase: Sbal678_1567.
- 3-Methylcrotonyl-CoA <=> 3-Hydroxyisovaleryl-CoA. 3-Hydroxyisovaleryl-CoA <=> 3-Methylcrotonyl-CoA + H2O (R04137, EC 4.2.1.17). Catalysed by 3-hydroxyacyl-CoA dehydrogenase / enoyl-CoA hydratase / 3-hydroxybutyryl-CoA epimerase: Sbal678_2864; 3-hydroxyacyl-CoA dehydrogenase / enoyl-CoA hydratase / 3-hydroxybutyryl-CoA epimerase / enoyl-CoA isomerase: Sbal678_0020.
- Acetoacetate <=> Acetoacetyl-CoA. Succinyl-CoA + Acetoacetate <=> Succinate + Acetoacetyl-CoA (R00410, EC 2.8.3.5). Catalysed by 3-oxoacid CoA-transferase subunit A: Sbal678_2988; 3-oxoacid CoA-transferase subunit B: Sbal678_2989.
- L-Valine <=> 3-Methyl-2-oxobutanoic acid. L-Valine + 2-Oxoglutarate <=> 3-Methyl-2-oxobutanoic acid + L-Glutamate (R01214, EC 2.6.1.42). Catalysed by branched-chain amino acid aminotransferase: Sbal678_4180.
- L-Valine <=> 3-Methyl-2-oxobutanoic acid. L-Valine + H2O + NAD+ <=> 3-Methyl-2-oxobutanoic acid + Ammonia + NADH + H+ (R01434, EC 1.4.1.9). Catalysed by leucine dehydrogenase: Sbal678_2599.
- 2-Methyl-3-oxopropanoate => Propanoyl-CoA. 2-Methyl-3-oxopropanoate + CoA + NAD+ <=> Propanoyl-CoA + CO2 + NADH + H+ (R00922, EC 1.2.1.27). Catalysed by malonate-semialdehyde dehydrogenase (acetylating) / methylmalonate-semialdehyde dehydrogenase: Sbal678_1213, Sbal678_1563.
- L-Isoleucine <=> (S)-3-Methyl-2-oxopentanoic acid. L-Isoleucine + 2-Oxoglutarate <=> (S)-3-Methyl-2-oxopentanoic acid + L-Glutamate (R02199, EC 2.6.1.42). Catalysed by branched-chain amino acid aminotransferase: Sbal678_4180.
- L-3-Aminoisobutanoate <=> (S)-Methylmalonate semialdehyde. L-Alanine + (S)-Methylmalonate semialdehyde <=> Pyruvate + L-3-Aminoisobutanoate (R04187, EC 2.6.1.18). Catalysed by beta-alanine--pyruvate transaminase: Sbal678_1214.
- L-3-Aminoisobutanoate <=> (S)-Methylmalonate semialdehyde. L-3-Aminoisobutanoate + 2-Oxoglutarate <=> (S)-Methylmalonate semialdehyde + L-Glutamate (R04188, EC 2.6.1.22). Catalysed by 4-aminobutyrate aminotransferase / (S)-3-amino-2-methylpropionate transaminase / 5-aminovalerate transaminase: Sbal678_1235.

## Compounds on the reference map, across all species
Acetyl-CoA; Thiamin diphosphate; Succinyl-CoA; Propanoyl-CoA; L-Leucine; 3-Methyl-2-oxobutanoic acid; Acetoacetate; L-Valine; 4-Methyl-2-oxopentanoate; Acetoacetyl-CoA; 2-Methyl-3-oxopropanoate; (S)-3-Hydroxy-3-methylglutaryl-CoA; L-Isoleucine; 2-Methylpropanoyl-CoA; (S)-3-Methyl-2-oxopentanoic acid; (S)-Methylmalonyl-CoA; (R)-3-Amino-2-methylpropanoate; (R)-Methylmalonyl-CoA; Methylmalonate; 3-Methylbutanoyl-CoA; 3-Methylcrotonyl-CoA; 3-Methylglutaconyl-CoA; L-3-Aminoisobutanoate; 2-Methylacetoacetyl-CoA; 2-Methylbut-2-enoyl-CoA; 2-Methylprop-2-enoyl-CoA; (2S,3S)-3-Hydroxy-2-methylbutanoyl-CoA; Branched chain fatty acid; 3-Hydroxyisovaleryl-CoA; (S)-3-Hydroxyisobutyryl-CoA; (S)-3-Hydroxyisobutyrate; (S)-Methylmalonate semialdehyde; Enzyme N6-(lipoyl)lysine; Enzyme N6-(dihydrolipoyl)lysine; 3-Methyl-1-hydroxybutyl-ThPP; [Dihydrolipoyllysine-residue (2-methylpropanoyl)transferase] S-(3-methylbutanoyl)dihydrolipoyllysine; 2-Methyl-1-hydroxypropyl-ThPP; [Dihydrolipoyllysine-residue (2-methylpropanoyl)transferase] S-(2-methylpropanoyl)dihydrolipoyllysine; 2-Methyl-1-hydroxybutyl-ThPP; [Dihydrolipoyllysine-residue (2-methylpropanoyl)transferase] S-(2-methylbutanoyl)dihydrolipoyllysine; (S)-2-Methylbutanoyl-CoA; 3-Hydroxyisovalerate

## Modules complete in this genome
- Leucine degradation, leucine => acetoacetate + acetyl-CoA (M00036)

## Related pathways
- Citrate cycle (TCA cycle); Pyrimidine metabolism; Valine, leucine and isoleucine biosynthesis; Propanoate metabolism; Terpenoid backbone biosynthesis
